One subsystem of Generated from BioCyc Pathway/Genome Database (SystemsBioinformatics/pub-data), a genome-scale metabolic model of an organism or community that the file does not name: 4 reactions and 1 gene.

1. RXN-17092
   2-chloro-2-(2-chloro-5-oxofuran-2-yl)acetate => 5-chloro-trans-dienelactone + chloride + H+  (CCO-CYTOSOL)
   Note: BIOCYC: RXN-17092

2. RXN-9887, EC 3.1.1.45
   5-chloro-trans-dienelactone + H2O => 5-chloromaleylacetate + H+  (CCO-CYTOSOL)
   Genes: BP1256
   Note: BIOCYC: RXN-9887

3. RXN-9886, EC 5.5.1.7
   2-chloro-2-(2-chloro-5-oxofuran-2-yl)acetate <=> 2,3-dichloro-cis,cis-muconate + H+  (CCO-CYTOSOL)
   Note: BIOCYC: RXN-9886

4. RXN-9884, EC 1.13.11.-
   4,5-dichlorobenzene-1,2-diol + oxygen => 2,3-dichloro-cis,cis-muconate + 2 H+  (CCO-CYTOSOL)
   Note: BIOCYC: RXN-9884

Subsystem: 4,5-dichlorocatechol degradation